Porphyrin and chlorophyll metabolism in Lactobacillus delbrueckii subsp. delbrueckii DSM 20074 = JCM 1012
Subsystem of Lactobacillus delbrueckii subsp. delbrueckii DSM 20074 = JCM 1012 (Tjmoutinho/Lactobacillus), a genome-scale metabolic model of Lactobacillus delbrueckii subsp. delbrueckii DSM 20074 = JCM 1012. It holds 16 reactions and 2 genes.
The model file names no subsystems; reactions are grouped by the subsystem or pathway that their identifiers have in BiGG, VMH, KEGG or MetaCyc, so a group may be only a fragment of its pathway.

- 2 H2O + 2 ATP + 2 L-Glutamine + Cobyrinate <-> 2 ADP + 2 Phosphate + 2 L-Glutamate + 2 H+ + Cob(II)yrinate diamide in the cytosol. cobyrinate:L-glutamine amido-ligase (ADP-forming) (EC 6.3.5.11), encoded by 1423823_._4_._peg_._1753.
- ATP + L-Glutamate + tRNA-Glu -> PPi + AMP + H+ + L-Glutamyl-tRNA-Glu in the cytosol. L-Glutamate:tRNA(Glu) ligase (AMP-forming) (EC 6.1.1.17, 6.1.1.24), encoded by 1423823_._4_._peg_._1115.
- ATP + H+ + Cobinamide -> Triphosphate + Adenosyl cobinamide in the cytosol. ATP:cobinamide Cobeta-adenosyltransferase (EC 2.5.1.17), no gene assigned.
- ATP + Adenosyl cobinamide -> ADP + H+ + Adenosyl cobinamide phosphate in the cytosol. Adenosyl cobinamide kinase (EC 2.7.1.156), no gene assigned.
- GTP + Adenosyl cobinamide phosphate -> PPi + H+ + Adenosylcobinamide-GDP in the cytosol. Adenosyl cobinamide phosphate guanyltransferase (EC 2.7.7.62), no gene assigned.
- alpha-Ribazole + Adenosylcobinamide-GDP -> H+ + GMP + Calomide in the cytosol. Adenosylcobalamin 5'-phosphate synthase (EC 2.7.8.26), no gene assigned.
- Heme + 2 H+ -> Protoporphyrin + Fe2+ in the cytosol. protoheme ferro-lyase (protoporphyrin-forming) (EC 4.99.1.1), no gene assigned.
- 6 H2O + 2 Protoporphyrin -> 3 O2 + 2 ProtoporphyrinogenIX in the cytosol. Protoporphyrinogen-IX:oxygen oxidoreductase (EC 1.3.3.4), no gene assigned.
- 2 H2O + 2 CO2 + ProtoporphyrinogenIX -> O2 + 2 H+ + CoproporphyrinogenIII in the cytosol. Coproporphyrinogen:oxygen oxidoreductase(decarboxylating) (EC 1.3.3.3), no gene assigned.
- 4 CO2 + CoproporphyrinogenIII -> 4 H+ + UroporphyrinogenIII in the cytosol. Uroporphyrinogen-III carboxy-lyase (EC 4.1.1.37), no gene assigned.
- 2 S-Adenosyl-L-methionine + UroporphyrinogenIII -> 2 S-Adenosyl-homocysteine + H+ + Precorrin 2 in the cytosol. S-Adenosyl-L-methionine:uroporphyrin-III C-methyltransferase (EC 2.1.1.107), no gene assigned.
- NAD + Precorrin 2 -> NADH + 2 H+ + Sirohydrochlorin in the cytosol. S-Adenosyl-L-methionine:uroporphyrin-III C-methyltransferase (EC 1.3.1.76), no gene assigned.
- Sirohydrochlorin + Fe2+ -> 2 H+ + Siroheme in the cytosol. S-Adenosyl-L-methionine:uroporphyrin-III C-methyltransferase (EC 4.99.1.4), no gene assigned.
- Nicotinate ribonucleotide + Dimethylbenzimidazole -> H+ + Niacin + alpha-Ribazole 5'-phosphate in the cytosol. Nicotinate-nucleotide:dimethylbenzimidazole phospho-D-ribosyltransferase (EC 2.4.2.21), no gene assigned.
- H2O + alpha-Ribazole 5'-phosphate -> Phosphate + alpha-Ribazole in the cytosol. alpha-ribazole 5-phosphate phosphatase (EC 3.1.3.73), no gene assigned.
- 2 H2O + 4 fe3 -> O2 + 4 H+ + 4 Fe2+ in the cytosol. Fe(II):oxygen oxidoreductase (EC 1.16.3.1), no gene assigned.